AGORA2 Klebsiella pneumoniae subsp pneumoniae ST258 490: Phenylalanine metabolism
Organism: Klebsiella pneumoniae subsp pneumoniae ST258 490
29 reactions and 57 genes.
Reactions are grouped by the subsystem they have in other AGORA2 strains.

1. 3-hydroxycinnamate hydroxylase (3HCINNMH), EC 1.14.13.-
   3-hydroxycinnamic acid + H+ + NADH + O2 → 2,3-dihydroxicinnamic acid + H2O + NAD+  (cytoplasm)
   Genes: B333_RS0115395
   MetaNetX MNXR156

2. 2,3-dihydroxycinnamate 1,2-dioxygenase (DHCINDO), EC 1.13.11.16
   2,3-dihydroxicinnamic acid + O2 → H+ + 2-hydroxy-6-ketononatrienedioate  (cytoplasm)
   Genes: B333_RS0115400
   MetaNetX MNXR1547

3. 2-hydroxy-6-ketononotrienedioate hydrolase (HKNTDH), EC 3.7.1.14
   H2O + 2-hydroxy-6-ketononatrienedioate → Fumarate + H+ + 2-Oxopent-4-enoate  (cytoplasm)
   Genes: B333_RS0115405 or B333_RS0117710
   MetaNetX MNXR79300

4. 2-oxopent-4-enoate hydratase (OP4ENH), EC 4.2.1.80
   H2O + 2-Oxopent-4-enoate → 4-Hydroxy-2-oxopentanoate  (cytoplasm)
   Genes: B333_RS0115410 or WP_002908598.1
   MetaNetX MNXR69594

5. 4-hydroxy-2-oxopentanoate aldolase (HOPNTAL), EC 4.1.3.39
   4-Hydroxy-2-oxopentanoate → Acetaldehyde + Pyruvate  (cytoplasm)
   Genes: B333_RS0115420 or WP_004151836.1 or B333_RS0115420 or WP_004151836.1
   MetaNetX MNXR2997

6. 3-(3-hydroxy-phenyl)propionate hydroxylase (3HPPPNH), EC 1.14.13.-
   3-(3-hydroxy-phenyl)propionate + H+ + NADH + O2 → 3-(2,3-Dihydroxyphenyl)propanoate + H2O + NAD+  (cytoplasm)
   Genes: B333_RS0115395
   MetaNetX MNXR162

7. 2,3-dihydroxypheylpropionate 1,2-dioxygenase (HPPPNDO), EC 1.13.11.16
   3-(2,3-Dihydroxyphenyl)propanoate + O2 → H+ + 2-Hydroxy-6-oxonona-2,4-diene-1,9-dioate  (cytoplasm)
   Genes: B333_RS0115400
   MetaNetX MNXR75896

8. 2-hydroxy-6-ketonona-2,4-dienedioic acid hydrolase (HKNDDH), EC 3.7.1.-
   H2O + 2-Hydroxy-6-oxonona-2,4-diene-1,9-dioate → H+ + 2-Oxopent-4-enoate + Succinate  (cytoplasm)
   Genes: B333_RS0115405 or B333_RS0117710
   MetaNetX MNXR71753

9. L-Arogenate hydro-lyase (AROH), EC 4.2.1.51
   L-Arogenate + H+ → CO2 + H2O + L-phenylalanine  (cytoplasm)
   Genes: 1212766.3.2403_14.peg
   MetaNetX MNXR8552

10. Phenylalanine Transaminase (PHETA1), EC 2.6.1.1, 2.6.1.42, 2.6.1.5, 2.6.1.57, 2.6.1.58, 2.6.1.9
   2-Oxoglutarate + L-phenylalanine ⇌ L-glutamate + keto-phenylpyruvate  (cytoplasm)
   Genes: 1212766.3.1510_16.peg or 1212766.3.1799_21.peg or 1212766.3.1850_21.peg or 1212766.3.2427_21.peg or 1212766.3.2937_16.peg or 1212766.3.2941_21.peg or 1212766.3.3535_21.peg or 1212766.3.5005_21.peg or 1212766.3.5006_21.peg or 1212766.3.8_20.peg or 1212766.3.835_21.peg
   Rhea 25155; KEGG R00694; MetaNetX MNXR102631

11. L-arogenate aminotransferase (LAGAT)
   L-Arogenate + 2-Oxoglutarate ⇌ L-glutamate + Prephenate  (cytoplasm)
   Genes: WP_004174227.1 or B333_RS0101665

12. L-arogenate:2-oxoglutarate aminotransferase (LARGNAT), EC 2.6.1.57
   L-Arogenate + Oxaloacetate ⇌ L-aspartate + Prephenate  (cytoplasm)
   Genes: 1212766.3.1510_16.peg or 1212766.3.1799_21.peg or 1212766.3.1850_21.peg or 1212766.3.2427_21.peg or 1212766.3.2937_16.peg or 1212766.3.2941_21.peg or 1212766.3.3535_21.peg or 1212766.3.5005_21.peg or 1212766.3.5006_21.peg or 1212766.3.8_20.peg or 1212766.3.835_21.peg
   MetaNetX MNXR8691

13. prephenate dehydratase (PPNDH), EC 4.2.1.51
   H+ + Prephenate → CO2 + H2O + keto-phenylpyruvate  (cytoplasm)
   Genes: 1212766.3.2403_14.peg or 1212766.3.4039_10_13.peg
   MetaNetX MNXR4404

14. Phenylpyruvate:Oxygen Oxidoreductase (Hydroxylating, Decarboxylating) (PPOR), EC 1.13.11.27
   O2 + keto-phenylpyruvate → 2-Hydroxyphenylacetate + CO2  (cytoplasm)
   Genes: B333_RS0115355 or WP_004151843.1 or WP_004151843.1 or B333_RS0115355
   Rhea 31110; KEGG R01372; MetaNetX MNXR103126

15. L-Phenylalanine Carboxy-Lyase (PHYCBOXL), EC 4.1.1.28, 4.1.1.53
   H+ + L-phenylalanine → CO2 + 2-phenylethanamine  (cytoplasm)
   Genes: B333_RS0111100 or WP_004151857.1
   Rhea 19720; KEGG R00699; MetaNetX MNXR102650

16. L-Phenylalanine ammonia-lyase (PhAL)
   L-phenylalanine ⇌ trans-Cinnamate + Ammonium  (cytoplasm)
   Genes: WP_002895420.1 or B333_RS0123130

17. 3-deoxy-D-arabino-heptulosonate 7-phosphate synthetase (DDPA), EC 4.1.2.15
   D-Erythrose 4-phosphate + H2O + Phosphoenolpyruvate → 2-Dehydro-3-deoxy-D-arabino-heptonate 7-phosphate + phosphate  (cytoplasm)
   Genes: unknown gene and (B333_RS0120035 or B333_RS0114360 or B333_RS0124550) and unknown gene
   MetaNetX MNXR1486

18. 3-dehydroquinate synthase (DHQS), EC 4.2.3.4
   2-Dehydro-3-deoxy-D-arabino-heptonate 7-phosphate → 3-Dehydroquinate + phosphate  (cytoplasm)
   Genes: B333_RS0106120 or WP_002920264.1
   MetaNetX MNXR1594

19. 3-dehydroquinate dehydratase, irreversible (DHQTi), EC 4.2.1.10
   3-Dehydroquinate → 3-Dehydroshikimate + H2O  (cytoplasm)
   Genes: B333_RS0109670 or B333_RS0105080 or WP_002918732.1
   MetaNetX MNXR55233

20. shikimate dehydrogenase (SHK3Dr), EC 1.1.1.25
   3-Dehydroshikimate + H+ + NADPH ⇌ NADP+ + Shikimate  (cytoplasm)
   Genes: B333_RS0121230 or B333_RS0115365 or B333_RS0109330 or B333_RS0109680 or WP_002884583.1 or WP_002891619.1 or WP_002908801.1 or B333_RS0119150 or WP_002888460.1 or WP_002919126.1
   MetaNetX MNXR55917

21. shikimate kinase (SHKK), EC 2.7.1.71
   ATP + Shikimate → ADP + H+ + Shikimate 5-phosphate  (cytoplasm)
   Genes: 1212766.3.1249_1.peg or 1212766.3.4272_3.peg
   MetaNetX MNXR4842

22. 3-phosphoshikimate 1-carboxyvinyltransferase (PSCVT), EC 2.5.1.19
   Phosphoenolpyruvate + Shikimate 5-phosphate ⇌ 5-O-(1-Carboxyvinyl)-3-phosphoshikimate + phosphate  (cytoplasm)
   Genes: 1212766.3.1780_6.peg
   MetaNetX MNXR4464

23. chorismate synthase (CHORS), EC 4.2.3.5
   5-O-(1-Carboxyvinyl)-3-phosphoshikimate → chorismate + phosphate  (cytoplasm)
   Genes: 1212766.3.768_9.peg
   MetaNetX MNXR1160

24. chorismate mutase (CHORM), EC 5.4.99.5
   chorismate → Prephenate  (cytoplasm)
   Genes: 1212766.3.4037_10_23.peg or 1212766.3.4039_10_13.peg
   MetaNetX MNXR1159

25. Quinate:NAD+ 5-oxidoreductase (QUI5OR)
   NAD+ + Quinate ⇌ 3-Dehydroquinate + H+ + NADH  (cytoplasm)
   Genes: WP_002907558.1

26. Melilotate 3-monooxygenase (MELTOX), EC 1.14.13.4
   H+ + Melilotate + NADH + O2 → 3-(2,3-Dihydroxyphenyl)propanoate + H2O + NAD+  (cytoplasm)
   Genes: B333_RS0115395
   MetaNetX MNXR7422

27. Quinate:pyrroloquinoline-quinone 5-oxidoreductase (QUIDH), EC 1.1.99.25
   Pyrroloquinoline-quinone + Quinate → 3-Dehydroquinate + Reduced pyrroloquinoline-quinone  (cytoplasm)
   Genes: B333_RS0103950
   MetaNetX MNXR84091

28. Phenylacetaldehyde:NAD+ Oxidoreductase Phenylalanine Metabolism Styrene Degradation (r0545), EC 1.2.1.5
   H2O + NAD+ + phenylacetaldehyde → 2 H+ + NADH + phenylacetate  (cytoplasm)
   Genes: WP_004151587.1 or B333_RS0114420
   MetaNetX MNXR652

29. Phenylacetate Coenzyme A Ligase (PACCOAL), EC 6.2.1.30
   ATP + CoA + phenylacetate → AMP + phenylacetyl-CoA(4-) + Diphosphate  (cytoplasm)
   Genes: B333_RS0124015
   Rhea 20959; KEGG R02539; MetaNetX MNXR102315

Genes: B333_RS0115395, 1212766.3.2403_14.peg, 1212766.3.4037_10_23.peg, 1212766.3.4039_10_13.peg, 1212766.3.768_9.peg, B333_RS0120035, B333_RS0114360, B333_RS0124550, B333_RS0115400, B333_RS0106120, WP_002920264.1, B333_RS0109670, B333_RS0105080, WP_002918732.1, B333_RS0115405, B333_RS0117710, B333_RS0115420, WP_004151836.1, WP_004174227.1, B333_RS0101665, 1212766.3.1510_16.peg, 1212766.3.1799_21.peg, 1212766.3.1850_21.peg, 1212766.3.2427_21.peg, 1212766.3.2937_16.peg, 1212766.3.2941_21.peg, 1212766.3.3535_21.peg, 1212766.3.5005_21.peg, 1212766.3.5006_21.peg, 1212766.3.8_20.peg, 1212766.3.835_21.peg, B333_RS0115410, WP_002908598.1, B333_RS0124015, B333_RS0111100, WP_004151857.1, B333_RS0115355, WP_004151843.1, 1212766.3.1780_6.peg, WP_002895420.1, B333_RS0123130, WP_002907558.1, B333_RS0103950, B333_RS0121230, B333_RS0115365, B333_RS0109330, B333_RS0109680, WP_002884583.1, WP_002891619.1, WP_002908801.1, B333_RS0119150, WP_002888460.1, WP_002919126.1, 1212766.3.1249_1.peg, 1212766.3.4272_3.peg, WP_004151587.1, B333_RS0114420